Fatty acid metabolism in an organism or community that the file does not name
Subsystem of iAB965 (AJBones/PhD-Models), a genome-scale metabolic model of an organism or community that the file does not name. It holds 8 reactions and 5 genes.

1. Acetyl-CoA:acetyl-CoA C-acetyltransferase, EC 2.3.1.16, 2.3.1.9
   Acetyl-CoA + Butanoyl-CoA <-> 3-Oxohexanoyl-CoA + CoA  (cytoplasm)
   Genes: gp_Cbei___ZERO____FOUR____ONE____ONE__ or gp_Cbei___THREE____SIX____THREE____ZERO__

2. (S)-Hydroxyhexanoyl-CoA hydro-lyase, EC 4.2.1.17, 4.2.1.74
   (S)-Hydroxyhexanoyl-CoA <-> H2O + trans-Hex-2-enoyl-CoA  (cytoplasm)
   Genes: gp_Cbei___TWO____TWO____THREE____ZERO__ or gp_Cbei___TWO____TWO____THREE____ONE__

3. (S)-Hydroxyoctanoyl-CoA hydro-lyase, EC 4.2.1.17, 4.2.1.74
   (S)-Hydroxyoctanoyl-CoA <-> H2O + trans-Oct-2-enoyl-CoA  (cytoplasm)
   Genes: gp_Cbei___TWO____TWO____THREE____ZERO__ or gp_Cbei___TWO____TWO____THREE____ONE__

4. (S)-Hydroxydecanoyl-CoA hydro-lyase, EC 4.2.1.17, 4.2.1.74
   (S)-Hydroxydecanoyl-CoA <-> trans-Dec-2-enoyl-CoA + H2O  (cytoplasm)
   Genes: gp_Cbei___TWO____TWO____THREE____ZERO__ or gp_Cbei___TWO____TWO____THREE____ONE__

5. (S)-3-Hydroxydodecanoyl-CoA hydro-lyase, EC 4.2.1.17, 4.2.1.74
   (S)-3-Hydroxydodecanoyl-CoA <-> 2-trans-Dodecenoyl-CoA + H2O  (cytoplasm)
   Genes: gp_Cbei___TWO____TWO____THREE____ZERO__ or gp_Cbei___TWO____TWO____THREE____ONE__

6. (S)-3-Hydroxytetradecanoyl-CoA hydro-lyase, EC 4.2.1.17, 4.2.1.74
   (S)-3-Hydroxytetradecanoyl-CoA <-> H2O + trans-Tetradec-2-enoyl-CoA  (cytoplasm)
   Genes: gp_Cbei___TWO____TWO____THREE____ZERO__ or gp_Cbei___TWO____TWO____THREE____ONE__

7. (S)-3-Hydroxyhexadecanoyl-CoA hydro-lyase, EC 4.2.1.17, 4.2.1.74
   (S)-3-Hydroxyhexadecanoyl-CoA <-> H2O + trans-Hexadec-2-enoyl-CoA  (cytoplasm)
   Genes: gp_Cbei___TWO____TWO____THREE____ZERO__ or gp_Cbei___TWO____TWO____THREE____ONE__

8. 3-hydroxyacyl-CoA dehydrogenase
   (3S)-3-Hydroxyacyl-CoA + NAD+ <-> 3-Oxoacyl-CoA + H+ + NADH  (cytoplasm)
   Genes: gp_Cbei___ZERO____THREE____TWO____FIVE__

Genes: gp_Cbei___ZERO____FOUR____ONE____ONE__, gp_Cbei___THREE____SIX____THREE____ZERO__, gp_Cbei___TWO____TWO____THREE____ZERO__, gp_Cbei___TWO____TWO____THREE____ONE__, gp_Cbei___ZERO____THREE____TWO____FIVE__